Gut microbiome atlas model msp_0091: Synthesis and degradation of ketone bodies
Organism: Prevotella sp. CAG:604 (metagenomic species pangenome msp_0091)
3 reactions.
The model file names no subsystems; reactions are grouped by the subsystem or pathway that their identifiers have in BiGG, VMH, KEGG or MetaCyc, so a group may be only a fragment of its pathway.

1. (S)-3-Hydroxy-3-methylglutaryl-CoA acetoacetate-lyase, EC 4.1.3.4
   HMG-CoA <-> Acetyl-CoA + Acetoacetate  (cytosol)

2. Succinyl-CoA:3-oxo-acid CoA-transferase, EC 2.8.3.5
   Succinyl-CoA + Acetoacetate <-> Succinate + Acetoacetyl-CoA  (cytosol)

3. (R)-3-Hydroxybutanoate:NAD+ oxidoreductase, EC 1.1.1.30
   NAD + (R)-3-Hydroxybutanoate <-> NADH + H+ + Acetoacetate  (cytosol)